Alternate Carbon and Nitrogen source, Dipeptide Metabolism in an organism or community that the file does not name
Subsystem of 644_or_mb1_mdr_rdr_dp_mb2_lib_bz_fix (JorgeAEP/JorgeEspejel_MasterThesis), a genome-scale metabolic model of an organism or community that the file does not name. It holds 14 reactions and 2 genes.
The model file names no subsystems; reactions are grouped by the subsystem or pathway that their identifiers have in BiGG, VMH, KEGG or MetaCyc, so a group may be only a fragment of its pathway.

1. 1 Pyrroline 2 carboxylate cyclation
   5-Amino-2-oxopentanoate <-> 1-Pyrroline-2-carboxylate + H2O + H+  (cytosol)
   Genes: none (spontaneous)

2. Aminopeptidase  Ala His
   L alaninylhistidine + H2O -> L-Alanine + L-Histidine  (cytosol)
   Genes: JMCDPC_03150 or JMCDPC_03389

3. Aminopeptidase  Ala Leu
   L alaninylleucine + H2O -> L-Alanine + L-Leucine  (cytosol)
   Genes: JMCDPC_03150 or JMCDPC_03389

4. Hydrolysis of Leucylleucine in the small intestine for cellular uptake, EC 3.4.13
   H2O + Leucylleucine <-> 2 L-Leucine  (cytosol)
   Genes: JMCDPC_03150 or JMCDPC_03389

5. Aminopeptidase  Ala Thr
   L alaninylthreonine + H2O -> L-Alanine + L-Threonine  (cytosol)
   Genes: JMCDPC_03150 or JMCDPC_03389

6. Aminopeptidase  Ala Trp
   L alaninyltryptophan + H2O -> L-Alanine + L-Tryptophan  (cytosol)
   Genes: JMCDPC_03150 or JMCDPC_03389

7. Aminopeptidase  Gly Gln
   L glycinylglutamine + H2O -> L-Glutamine + Glycine  (cytosol)
   Genes: JMCDPC_03150 or JMCDPC_03389

8. Aminopeptidase  Gly Glu
   L glycinylglutamate + H2O -> L-Glutamate + Glycine  (cytosol)
   Genes: JMCDPC_03150 or JMCDPC_03389

9. Aminopeptidase  Gly Met
   L Glycinylmethionine + H2O -> Glycine + L-Methionine  (cytosol)
   Genes: JMCDPC_03150 or JMCDPC_03389

10. Aminopeptidase  Gly Ser
   L glycinylserine + H2O -> Glycine + L-Serine  (cytosol)
   Genes: JMCDPC_03150 or JMCDPC_03389

11. Aminopeptidase  His Gly
   H2O + L histidinylglycine -> Glycine + L-Histidine  (cytosol)
   Genes: JMCDPC_03150 or JMCDPC_03389

12. Aminopeptidase  His His
   H2O + L histidinylhistidine -> 2 L-Histidine  (cytosol)
   Genes: JMCDPC_03150 or JMCDPC_03389

13. Hydrolysis of glycylycine for uptake
   Glycylglycine + H2O -> 2 Glycine  (cytosol)
   Genes: JMCDPC_03150 or JMCDPC_03389

14. Hydrolysis of glycylphenylalanine, EC 3.4.11.2
   Glycylphenylalanine + H2O -> Glycine + L-Phenylalanine  (cytosol)
   Genes: JMCDPC_03150 or JMCDPC_03389